iCN718 strain model 470.3355: Nicotinate and nicotinamide metabolism
Organism: Acinetobacter baumannii strain 470.3355
18 reactions and 16 genes.

1. L-aspartate oxidase, EC 1.5.99
   L-Aspartate + Fumarate -> H+ + Iminoaspartate + Succinate  (cytosol)
   Genes: ABAYE0935

2. Quinolinate synthase, EC 2.5.1.72
   Dihydroxyacetone phosphate + Iminoaspartate -> 2 H2O + Phosphate + Quinolinate  (cytosol)
   Genes: ABAYE3104

3. Nicotinate-nucleotide diphosphorylase (carboxylating), EC 2.4.2.19
   2 H+ + 5-Phospho-alpha-D-ribose 1-diphosphate + Quinolinate -> CO2 + Nicotinate D-ribonucleotide + Diphosphate  (cytosol)
   Genes: ABAYE3823

4. 5'-nucleotidase, EC 3.1.3.-, 3.1.3.5
   H2O + Nicotinate D-ribonucleotide -> Nicotinate D-ribonucleoside + Phosphate  (cytosol)
   Genes: ABAYE1047 or ABAYE1886

5. NAPRTase (rev), EC 2.4.2.11
   Nicotinate D-ribonucleotide + Diphosphate -> H+ + Nicotinate + 5-Phospho-alpha-D-ribose 1-diphosphate  (cytosol)
   Genes: ABAYE0102

6. Nicotinate-nucleotide adenylyltransferase, EC 2.7.7.1, 2.7.7.18
   ATP C10H12N5O13P3 + H+ + Nicotinate D-ribonucleotide -> Deamino-NAD+ + Diphosphate  (cytosol)
   Genes: ABAYE0916 or ABAYE0916

7. Nicotinate-mononucleotide adenylyltransferase, EC 6.3.5.1
   ATP C10H12N5O13P3 + Deamino-NAD+ + L-Glutamine + H2O -> AMP C10H12N5O7P + L-Glutamate + H+ + NAD+ + Diphosphate  (cytosol)
   Genes: ABAYE2955

8. Deamino-NAD+ nucleotidohydrolase, EC 3.6.1.22, 3.6.1.9
   Deamino-NAD+ + H2O <-> AMP C10H12N5O7P + 2 H+ + Nicotinate D-ribonucleotide  (cytosol)
   Genes: ABAYE2666

9. L-aspartate oxidase, EC 1.4.1.21
   L-Aspartate + NAD+ <-> 2 H+ + Iminoaspartate + NADH  (cytosol)
   Genes: ABAYE2838

10. L-aspartate oxidase, EC 1.4.1.21
   L-Aspartate + NADP+ <-> 2 H+ + Iminoaspartate + NADPH  (cytosol)
   Genes: ABAYE2838

11. L-aspartate oxidase, EC 1.4.3.16
   L-Aspartate + O2 -> Hydrogen peroxide + H+ + Iminoaspartate  (cytosol)
   Genes: ABAYE0935

12. Nicotinamidase, EC 3.5.1.19
   H2O + Nicotinamide -> Nicotinate + Ammonium  (cytosol)
   Genes: ABAYE0059

13. NAD kinase, EC 2.7.1.23
   ATP C10H12N5O13P3 + NAD+ -> ADP C10H12N5O10P2 + H+ + NADP+  (cytosol)
   Genes: ABAYE1199

14. NAD(P) transhydrogenase, EC 1.6.1.1
   2 H+ [extracellular space] + NADH [cytosol] + NADP+ [cytosol] -> 2 H+ [cytosol] + NAD+ [cytosol] + NADPH [cytosol]
   Genes: ABAYE1147

15. NAD diphosphatase, EC 3.6.1.22, 3.6.1.9
   H2O + NAD+ -> AMP C10H12N5O7P + 2 H+ + NMN C11H14N2O8P  (cytosol)
   Genes: ABAYE2666

16. Nicotinamide ribonucleotide phosphohydrolase, EC 3.1.3.-, 3.1.3.5
   H2O + NMN C11H14N2O8P -> Phosphate + N Ribosylnicotinamide C11H15N2O5  (cytosol)
   Genes: ABAYE1047 or ABAYE1886

17. Nicotinamide-nucleotide adenylyltransferase, EC 2.7.7.1, 2.7.7.18
   ATP C10H12N5O13P3 + H+ + NMN C11H14N2O8P -> NAD+ + Diphosphate  (cytosol)
   Genes: ABAYE0916 or ABAYE0916

18. THD1
   NADH + NADP+ -> H+ + NAD+ + NADPH  (cytosol)
   Genes: ABAYE3191 and ABAYE3192 and ABAYE3193 Closed in the default model.